One subsystem of SRR9220557.asm1 (Gibbons-Lab/2021_microbiome_course_data), a genome-scale metabolic model of an organism or community that the file does not name: 7 reactions and 13 genes.
The model file names no subsystems; reactions are grouped by the subsystem or pathway that their identifiers have in BiGG, VMH, KEGG or MetaCyc, so a group may be only a fragment of its pathway.

1. UDP N acetylglucosamine diphosphorylase, EC 2.7.7.23
   N-Acetyl-D-glucosamine 1-phosphate + H+ + UTP ⇌ Diphosphate + UDP-N-acetyl-D-galactosamine  (cytosol)
   Genes: k141_13_28
   MetaNetX MNXR105047

2. Glutamine synthetase, EC 6.3.1.2
   ATP + L-Glutamate + Ammonium → ADP + L-Glutamine + H+ + Phosphate  (cytosol)
   Genes: k141_13_196 or k141_13_373
   Rhea 16169, 16170; KEGG R00253; MetaNetX MNXR100024

3. Glutaminase, EC 1.4.1.13, 1.4.7.1, 3.5.1.2, 3.5.1.38, 4.3.3.6, 6.3.4.2, 6.3.5.2, 6.3.5.4, 6.3.5.5
   L-Glutamine + H2O → L-Glutamate + Ammonium  (cytosol)
   Genes: k141_14_132 or k141_14_314 or k141_14_315 or k141_14_59 or (k141_12_91 and k141_12_92)
   Rhea 15889, 15890; KEGG R00256; MetaNetX MNXR100030

4. Glutamate dehydrogenase  NAD, EC 1.4.1.2, 1.4.1.3, 1.4.1.4
   L-Glutamate + H2O + NAD+ ⇌ 2-Oxoglutarate + H+ + NADH + Ammonium  (cytosol)
   Genes: k141_14_875
   Rhea 15133, 15134; KEGG R00243; MetaNetX MNXR100085

5. Glutamate dehydrogenase (NADP), EC 1.4.1.13, 1.4.1.3, 1.4.1.4
   L-Glutamate + H2O + NADP+ ⇌ 2-Oxoglutarate + H+ + NADPH + Ammonium  (cytosol)
   Genes: k141_14_875 or (k141_14_60 and k141_14_836)
   Rhea 11612, 11613; KEGG R00248; MetaNetX MNXR100086

6. Glutamate synthase  NADH2, EC 1.4.1.14
   2-Oxoglutarate + L-Glutamine + H+ + NADH → 2 L-Glutamate + NAD+  (cytosol)
   Genes: k141_14_59 or k141_14_60 or k141_14_632 or (k141_14_59 and k141_14_60)
   Rhea 13753, 13754; KEGG R00093; MetaNetX MNXR100289

7. Glutamate synthase (NADPH), EC 1.4.1.13
   2-Oxoglutarate + L-Glutamine + H+ + NADPH → 2 L-Glutamate + NADP+  (cytosol)
   Genes: k141_14_59 or k141_14_60 or k141_14_632 or (k141_14_59 and k141_14_60) or (k141_14_60 and k141_14_836)
   Rhea 15501, 15502; KEGG R00114; MetaNetX MNXR100291

Genes: k141_13_196, k141_13_373, k141_14_875, k141_14_60, k141_14_836, k141_14_132, k141_14_314, k141_14_315, k141_14_59, k141_12_91, k141_12_92, k141_14_632, k141_13_28

Subsystem: Glutamate metabolism